Psychrobacter_cryohalolentis_S28_bc23_testmultiplegenomes (TheMEMOLab/SalmonMicrobialGenomeAtlas_SMGA): Pyruvate metabolism
Organism: Psychrobacter cryohalolentis
10 reactions and 12 genes.
The model file names no subsystems; reactions are grouped by the subsystem or pathway that their identifiers have in BiGG, VMH, KEGG or MetaCyc, so a group may be only a fragment of its pathway.

reaction | equation | compartment | EC | gene rule | PMID
phosphate oxaloacetate carboxy lyase adding phosphatephosphoenolpyruvate forming | H+ + Phosphate + Oxaloacetate ⇌ H2O + CO2 + Phosphoenolpyruvate | cytosol | 4.1.1.31 | Psychrobacter_cryohalolentis_S28_bc23__testmultiplegenomes.RAST.CDS.1975 | -
acetyl CoA glyoxylate C acetyltransferase thioester hydrolysing carboxymethyl forming | H2O + Acetyl-CoA + Glyoxylate → H+ + CoA + L-Malate | cytosol | 2.3.3.9, 4.1.3.2 | Psychrobacter_cryohalolentis_S28_bc23__testmultiplegenomes.RAST.CDS.2033 | -
S malate NAD plus oxidoreductase decarboxylating | NAD+ + L-Malate → Pyruvate + CO2 + NADH | cytosol | 1.1.1.38, 1.1.1.39 | Psychrobacter_cryohalolentis_S28_bc23__testmultiplegenomes.RAST.CDS.1007 | -
S Lactate ferricytochrome c 2 oxidoreductase | L-Lactate + 2 Ferricytochrome c-553 ⇌ 2 H+ + Pyruvate + 2 Ferrocytochrome c-553 | cytosol | 1.1.2.3 | Psychrobacter_cryohalolentis_S28_bc23__testmultiplegenomes.RAST.CDS.2046 | -
ATP pyruvate water phosphotransferase | ATP + H2O + Pyruvate → 3 H+ + Phosphate + AMP + Phosphoenolpyruvate | cytosol | 2.7.9.2 | Psychrobacter_cryohalolentis_S28_bc23__testmultiplegenomes.RAST.CDS.1149 | -
S Malate NADP plus oxidoreductaseoxaloacetate decarboxylating | NADP+ + L-Malate → Pyruvate + CO2 + NADPH | cytosol | 1.1.1.40 | Psychrobacter_cryohalolentis_S28_bc23__testmultiplegenomes.RAST.CDS.1112 | -
S lactaldehyde NAD plus oxidoreductase | H2O + NAD+ + L-Lactaldehyde ⇌ 2 H+ + NADH + L-Lactate | cytosol | 1.2.1.-, 1.2.1.21, 1.2.1.22 | Psychrobacter_cryohalolentis_S28_bc23__testmultiplegenomes.RAST.CDS.1967 or Psychrobacter_cryohalolentis_S28_bc23__testmultiplegenomes.RAST.CDS.1968 or Psychrobacter_cryohalolentis_S28_bc23__testmultiplegenomes.RAST.CDS.970 | -
S Lactoylglutathione hydrolase | H2O + lgt_S → H+ + Reduced glutathione + D-Lactate | cytosol | 3.1.2.6 | Psychrobacter_cryohalolentis_S28_bc23__testmultiplegenomes.RAST.CDS.1550 | -
S Lactoylglutathione methylglyoxal lyase isomerizing | lgt_S ⇌ Reduced glutathione + Methylglyoxal | cytosol | 4.4.1.5 | Psychrobacter_cryohalolentis_S28_bc23__testmultiplegenomes.RAST.CDS.263 | -
Lactaldehyde NAD plus oxidoreductase | NAD+ + D-Lactaldehyde ⇌ H+ + NADH + Methylglyoxal | cytosol | 1.1.1.21, 1.1.1.78, 1.1.1.79 | Psychrobacter_cryohalolentis_S28_bc23__testmultiplegenomes.RAST.CDS.2472 | -